model_Bpertussis (BioSystemsUM/merlinv4_paper): Histidine metabolism
Organism: an organism or community that the file does not name
5 reactions and 7 genes.
The model file names no subsystems; reactions are grouped by the subsystem or pathway that their identifiers have in BiGG, VMH, KEGG or MetaCyc, so a group may be only a fragment of its pathway.

1. atp_c + r5p_c ⇌ amp_c + h_c + prpp_c (PRPPS), EC 2.7.6.1
   Alpha-D-Ribose 5-phosphate + ATP ⇌ AMP + H+ + 5-Phospho-alpha-D-ribose 1-diphosphate  (cytosol)
   Genes: BP3125

2. prfp_c ⇌ prlp_c (PRMICI), EC 5.3.1.16
   1-(5-Phosphoribosyl)-5-[(5-phosphoribosylamino)methylideneamino]imidazole-4-carboxamide ⇌ 5-[(5-phospho-1-deoxyribulos-1-ylamino)methylideneamino]-1-(5-phosphoribosyl)imidazole-4-carboxamide  (cytosol)
   Genes: BP3773 or BP3772

3. gln__L_c + prlp_c → aicar_c + eig3p_c + glu__L_c + h_c (IG3PS), EC 2.4.2.-, 4.1.3.-, 4.3.2.
   L-Glutamine + 5-[(5-phospho-1-deoxyribulos-1-ylamino)methylideneamino]-1-(5-phosphoribosyl)imidazole-4-carboxamide → 5-Amino-1-(5-Phospho-D-ribosyl)imidazole-4-carboxamide + H+ + L-Glutamate + D-erythro-1-(Imidazol-4-yl)glycerol 3-phosphate  (cytosol)
   Genes: BP3773 and BP3772 and BP3771

4. glu__L_c + imacp_c → akg_c + hisp_c (HSTPT), EC 2.6.1.9
   3-(Imidazol-4-yl)-2-oxopropyl phosphate + L-Glutamate → L-Histidinol phosphate + 2-Oxoglutarate  (cytosol)
   Genes: BP2194 or BP3769

5. h2o_c + histd_c + 2.0 nad_c → 3.0 h_c + his__L_c + 2.0 nadh_c (HISTD), EC 1.1.1.23
   L-Histidinol + 2 NAD+ + H2O → 3 H+ + 2 NADH + L-Histidine  (cytosol)
   Genes: BP3768